One subsystem of Faecalibacterium prausnitzii A2 165 (maitevs/proyecto_redes), a genome-scale metabolic model of Faecalibacterium prausnitzii: 5 reactions and 6 genes.
The model file names no subsystems; reactions are grouped by the subsystem or pathway that their identifiers have in BiGG, VMH, KEGG or MetaCyc, so a group may be only a fragment of its pathway.

- ADP + H+ + NMN -> ATP-energy + N-Ribosylnicotinamide in the cytosol. NMN phosphatase, encoded by g.1372.peg.536.
- ATP-energy + Deamino-NAD+ + L-glutamine + H2O -> AMP + L-glutamate + H+ + NAD+ + Diphosphate in the cytosol. NAD Synthase (Glutamine-Hydrolysing) (EC 6.3.5.1), encoded by g.1372.peg.2052.
- phosphate + N-Ribosylnicotinamide <-> H+ + Nicotinamide + Alpha-D-ribose 1-phosphate in the cytosol. Purine-Nucleoside Phosphorylase (EC 2.4.2, 2.4.2.1), encoded by g.1372.peg.2114 or g.1372.peg.222.
- H+ + Nicotinate + Alpha-D-ribose 1-phosphate <-> Nicotinate-D-ribonucleoside + phosphate in the cytosol. Nucleotide phosphatase (EC 2.4.2.1), encoded by g.1372.peg.2114 or g.1372.peg.222.
- H2O + Nicotinate-D-ribonucleotide -> Nicotinate-D-ribonucleoside + phosphate in the cytosol. Nicotinate D-Ribonucleotide Phosphohydrolase (EC 3.1.3.-, 3.1.3.5), encoded by g.1372.peg.216 or g.1372.peg.1851.

Subsystem: NAD Metabolism